SRR9220198.asm1 (Gibbons-Lab/2021_microbiome_course_data): PHAs Metabolism
Organism: an organism or community that the file does not name
82 reactions and 2 genes.
The model file names no subsystems; reactions are grouped by the subsystem or pathway that their identifiers have in BiGG, VMH, KEGG or MetaCyc, so a group may be only a fragment of its pathway.

reaction | equation | compartment | EC | gene rule | PMID
RHACOAR100: 3R  3 Hydroxyacyl CoANADP oxidoreductase | 3-Oxodecanoyl-CoA + H+ + Nicotinamide adenine dinucleotide phosphate - reduced ⇌ (R)-Hydroxydecanoyl-CoA + Nicotinamide adenine dinucleotide phosphate | cytosol | 1.1.1.36 | k141_2_317 | -
RHACOAE100: R hydroxy acyl CoA thioesterase  C100 | (R)-Hydroxydecanoyl-CoA + H2O → 3 hydroxydecanoic acid + Coenzyme A + H+ | cytosol | - | k141_23_21 | -
RHACOAR101: 3R  3 Hydroxyacyl CoANADP oxidoreductase | 3 oxo 4Z decenoyl CoA + H+ + Nicotinamide adenine dinucleotide phosphate - reduced ⇌ 3 Hydroxy 4Z decenoyl CoA + Nicotinamide adenine dinucleotide phosphate | cytosol | - | k141_2_317 | -
RECOAH26: 3 hydroxyacyl Coa dehydratase   R  3 hydroxy  4Z  decenyl CoA | 3 Hydroxy 4Z decenoyl CoA ⇌ 2 trans 4 cis decadienoyl CoA + H2O | cytosol | - | - | -
RHACOAEP101: R hydroxy phenyl acyl CoA thioesterase  C101 | 3 Hydroxy 4Z decenoyl CoA + H2O → 3 Hydroxy 4Z decenic acid + Coenzyme A + H+ | cytosol | - | k141_23_21 | -
ACSPHAC101: R 3 Hydroxyacid Acyl CoA Synthetase  C101 | 3 Hydroxy 4Z decenic acid + ATP + Coenzyme A → 3 Hydroxy 4Z decenoyl CoA + AMP + Diphosphate | cytosol | - | - | -
RHACOAR120: R  Hydroxyacyl CoANADP oxidoreductase | 3-Oxododecanoyl-CoA + H+ + Nicotinamide adenine dinucleotide phosphate - reduced ⇌ (R)-3-Hydroxydodecanoyl-CoA + Nicotinamide adenine dinucleotide phosphate | cytosol | - | k141_2_317 | -
RHACOAE120: R hydroxy acyl CoA thioesterase  C120 | (R)-3-Hydroxydodecanoyl-CoA + H2O → 3 Hydroxydodecanoic acid + Coenzyme A + H+ | cytosol | - | k141_23_21 | -
ACSPHAC120: R 3 Hydroxyacid Acyl CoA Synthetase  C120 | 3 Hydroxydodecanoic acid + ATP + Coenzyme A → (R)-3-Hydroxydodecanoyl-CoA + AMP + Diphosphate | cytosol | - | - | -
RHACOAR121d5: R  Hydroxyacyl CoANADP oxidoreductase | 3 oxo 5Z dodedecenyl CoA + H+ + Nicotinamide adenine dinucleotide phosphate - reduced ⇌ (R)-Hydroxydodecanoyl-5-en-CoA + Nicotinamide adenine dinucleotide phosphate | cytosol | - | k141_2_317 | -
RECOAH22: 3 hydroxyacyl Coa dehydratase   3R  3 hydroxy  5Z  dodedecenyl CoA | (R)-Hydroxydodecanoyl-5-en-CoA ⇌ Trans cis dodedeca 2 5 dienoyl CoA + H2O | cytosol | - | - | -
RHACOAE121: R hydroxy acyl CoA thioesterase  C121 | (R)-Hydroxydodecanoyl-5-en-CoA + H2O → 3 Hydroxydodecanoic 5 en acid + Coenzyme A + H+ | cytosol | - | k141_23_21 | -
ACSPHAC121: R 3 Hydroxyacid Acyl CoA Synthetase  C121 | 3 Hydroxydodecanoic 5 en acid + ATP + Coenzyme A → (R)-Hydroxydodecanoyl-5-en-CoA + AMP + Diphosphate | cytosol | - | - | -
RHACOAR121d6: R  Hydroxyacyl CoANADP oxidoreductase | 3 oxo 6Z dodedecenyl CoA + H+ + Nicotinamide adenine dinucleotide phosphate - reduced ⇌ 3 hydroxy 6Z dodedecenyl CoA + Nicotinamide adenine dinucleotide phosphate | cytosol | - | k141_2_317 | -
RECOAH25: 3 hydroxyacyl Coa dehydratase   R  3 hydroxy  6Z  dodedecenyl CoA | 3 hydroxy 6Z dodedecenyl CoA ⇌ Trans cis dodedec 2 6 dienoyl CoA + H2O | cytosol | - | - | -
RHACOAE121d6: R hydroxy acyl CoA thioesterase  C121d6 | 3 hydroxy 6Z dodedecenyl CoA + H2O → 3 Hydroxydodecanoic 6 en acid + Coenzyme A + H+ | cytosol | - | k141_23_21 | -
ACSPHAC121d6: R 3 Hydroxyacid Acyl CoA Synthetase  C121d6 | 3 Hydroxydodecanoic 6 en acid + ATP + Coenzyme A → 3 hydroxy 6Z dodedecenyl CoA + AMP + Diphosphate | cytosol | - | - | -
RHACOAR140: 3R  3 Hydroxyacyl CoANADP oxidoreductase | 3-Oxotetradecanoyl-CoA + H+ + Nicotinamide adenine dinucleotide phosphate - reduced ⇌ (R)-3-hydroxytetradecanoyl-coa + Nicotinamide adenine dinucleotide phosphate | cytosol | 1.1.1.36 | k141_2_317 | -
RHACOAE140: R hydroxy acyl CoA thioesterase  C140 | (R)-3-hydroxytetradecanoyl-coa + H2O → 3 Hydroxytetradecanoic acid + Coenzyme A + H+ | cytosol | - | k141_23_21 | -
RHACOAR141d5: R  Hydroxyacyl CoANADP oxidoreductase | 3 oxo 5Z tetradecenyl CoA + H+ + Nicotinamide adenine dinucleotide phosphate - reduced ⇌ 3 hydroxy 5Z tetradecenyl CoA + Nicotinamide adenine dinucleotide phosphate | cytosol | - | k141_2_317 | -
RECOAH23: 3 hydroxyacyl Coa dehydratase   3R  3 hydroxy  5Z  tetradecenyl CoA | 3 hydroxy 5Z tetradecenyl CoA ⇌ H2O + Trans cis tetradeca 2 5 dienoyl CoA | cytosol | - | - | -
RHACOAE141d5: R hydroxy acyl CoA thioesterase  C141 | 3 hydroxy 5Z tetradecenyl CoA + H2O → 3 hydroxy 5Z tetradecenic acid + Coenzyme A + H+ | cytosol | - | k141_23_21 | -
ACSPHAC141d5: R 3 Hydroxyacid Acyl CoA Synthetase  C141 | 3 hydroxy 5Z tetradecenic acid + ATP + Coenzyme A → 3 hydroxy 5Z tetradecenyl CoA + AMP + Diphosphate | cytosol | - | - | -
RHACOAR141d7: R  Hydroxyacyl CoANADP oxidoreductase | 3 oxo 7Z tetradecenyl CoA + H+ + Nicotinamide adenine dinucleotide phosphate - reduced ⇌ (R)-3-hydroxy-cis-myristol-7-eoyl-CoA + Nicotinamide adenine dinucleotide phosphate | cytosol | - | k141_2_317 | -
RECOAH21: 3 hydroxyacyl Coa dehydratase   3R  3 hydroxy  7Z  tetradecenyl CoA | (R)-3-hydroxy-cis-myristol-7-eoyl-CoA ⇌ H2O + Trans cis tetradeca 2 7 dienoyl CoA | cytosol | - | - | -
RHACOAE141: R hydroxy acyl CoA thioesterase  C141 | (R)-3-hydroxy-cis-myristol-7-eoyl-CoA + H2O → 3 hydroxy cis myristol 7 en + Coenzyme A + H+ | cytosol | - | k141_23_21 | -
ACSPHAC141: R 3 Hydroxyacid Acyl CoA Synthetase  C141 | 3 hydroxy cis myristol 7 en + ATP + Coenzyme A → (R)-3-hydroxy-cis-myristol-7-eoyl-CoA + AMP + Diphosphate | cytosol | - | - | -
RHACOAR142: R  Hydroxyacyl CoANADP oxidoreductase | 3 oxo 5Z 8Z tetradec dienyl CoA + H+ + Nicotinamide adenine dinucleotide phosphate - reduced ⇌ 3 hydroxy 5Z 8Z tetradecedienyl CoA + Nicotinamide adenine dinucleotide phosphate | cytosol | - | k141_2_317 | -
RECOAH24: 3 hydroxyacyl Coa dehydratase   3R  3 hydroxy 5Z 8Z  tetradecedienyl CoA | 3 hydroxy 5Z 8Z tetradecedienyl CoA ⇌ H2O + Trans cis cis tetradec 2 5 8 trienoyl CoA | cytosol | - | - | -
RHACOAE142: R hydroxy acyl CoA thioesterase  C142 | 3 hydroxy 5Z 8Z tetradecedienyl CoA + H2O → 3 hydroxy 5Z 8Z tetradecedienic acid + Coenzyme A + H+ | cytosol | - | k141_23_21 | -
ACSPHAC142: R 3 Hydroxyacid Acyl CoA Synthetase  C142 | 3 hydroxy 5Z 8Z tetradecedienic acid + ATP + Coenzyme A → 3 hydroxy 5Z 8Z tetradecedienyl CoA + AMP + Diphosphate | cytosol | - | - | -
RHACOAR60: 3R  3 Hydroxyacyl CoANADP oxidoreductase | 3-Oxohexanoyl-CoA + H+ + Nicotinamide adenine dinucleotide phosphate - reduced ⇌ (R)-Hydroxyhexanoyl-CoA + Nicotinamide adenine dinucleotide phosphate | cytosol | 1.1.1.36 | k141_2_317 | -
RHACOAE60: R hydroxy acyl CoA thioesterase  C60 | (R)-Hydroxyhexanoyl-CoA + H2O → 3 hydroxyhexanoic acid + Coenzyme A + H+ | cytosol | - | k141_23_21 | -
ACSPHAC60: R 3 Hydroxyacid Acyl CoA Synthetase  C60 | 3 hydroxyhexanoic acid + ATP + Coenzyme A → (R)-Hydroxyhexanoyl-CoA + AMP + Diphosphate | cytosol | - | - | -
RHACOAR70: 3R  3 Hydroxyacyl CoANADP oxidoreductase | 3 oxoheptanoyl CoA + H+ + Nicotinamide adenine dinucleotide phosphate - reduced ⇌ 3 Hydroxyheptanoyl CoA + Nicotinamide adenine dinucleotide phosphate | cytosol | - | k141_2_317 | -
RECOAH9: 3 hydroxyacyl Coa dehydratase   3R  3 hydroxyheptanoyl CoA | 3 Hydroxyheptanoyl CoA ⇌ H2O + Hep 2 enoyl CoA | cytosol | - | - | -
RHACOAE70: R hydroxy acyl CoA thioesterase  C70 | 3 Hydroxyheptanoyl CoA + H2O → 3 hydroxyheptanoic acid + Coenzyme A + H+ | cytosol | - | k141_23_21 | -
ACSPHAC70: R 3 Hydroxyacid Acyl CoA Synthetase  C70 | 3 hydroxyheptanoic acid + ATP + Coenzyme A → 3 Hydroxyheptanoyl CoA + AMP + Diphosphate | cytosol | - | - | -
RHACOAR80: 3R  3 Hydroxyacyl CoANADP oxidoreductase | 3-Oxooctanoyl-CoA + H+ + Nicotinamide adenine dinucleotide phosphate - reduced ⇌ (R)-Hydroxyoctanoyl-CoA + Nicotinamide adenine dinucleotide phosphate | cytosol | 1.1.1.36 | k141_2_317 | -
RHACOAE80: R hydroxy acyl CoA thioesterase  C80 | (R)-Hydroxyoctanoyl-CoA + H2O → 3 hydroxyoctanoic acid + Coenzyme A + H+ | cytosol | - | k141_23_21 | -
RHACOAR90: 3R  3 Hydroxyacyl CoANADP oxidoreductase | 3 Oxononanoyl CoA + H+ + Nicotinamide adenine dinucleotide phosphate - reduced ⇌ 3 Hydroxynonanoyl CoA + Nicotinamide adenine dinucleotide phosphate | cytosol | - | k141_2_317 | -
RECOAH10: 3 hydroxyacyl Coa dehydratase   3R  3 hydroxynonanoyl CoA | 3 Hydroxynonanoyl CoA ⇌ H2O + Nona 2 enoyl CoA | cytosol | - | - | -
RHACOAE90: R hydroxy acyl CoA thioesterase  C90 | 3 Hydroxynonanoyl CoA + H2O → 3 hydroxynonanoic acid + Coenzyme A + H+ | cytosol | - | k141_23_21 | -
ACSPHAC90: R 3 Hydroxyacid Acyl CoA Synthetase  C90 | 3 hydroxynonanoic acid + ATP + Coenzyme A → 3 Hydroxynonanoyl CoA + AMP + Diphosphate | cytosol | - | - | -
RHACOARP100: R  Hydroxyacyl CoANADP oxidoreductase | 3 Oxophenyldecanoyl CoA + H+ + Nicotinamide adenine dinucleotide phosphate - reduced ⇌ 3 Hydroxyphenyldecanoyl CoA + Nicotinamide adenine dinucleotide phosphate | cytosol | - | k141_2_317 | -
RECOAH11: 3 hydroxyacyl Coa dehydratase   3R  3 hydroxyphenyldecanoyl CoA | 3 Hydroxyphenyldecanoyl CoA ⇌ H2O + Phenyl deca 2 enoyl CoA | cytosol | - | - | -
RHACOAEP100: R hydroxy phenyl acyl CoA thioesterase  Phenyl C100 | 3 Hydroxyphenyldecanoyl CoA + H2O → 3 Hydroxy 10 phenyldecanoic acid + Coenzyme A + H+ | cytosol | - | k141_23_21 | -
ACSPHACP100: R 3 Hydroxyacid Acyl CoA Synthetase  Phenyl C100 | 3 Hydroxy 10 phenyldecanoic acid + ATP + Coenzyme A → 3 Hydroxyphenyldecanoyl CoA + AMP + Diphosphate | cytosol | - | - | -
RHACOARP40: R  Hydroxyacyl CoANADP oxidoreductase | 3 Oxophenylbutanoyl CoA + H+ + Nicotinamide adenine dinucleotide phosphate - reduced ⇌ 3 Hydroxyphenylbutanoyl CoA + Nicotinamide adenine dinucleotide phosphate | cytosol | - | k141_2_317 | -
RECOAH17: 3 hydroxyacyl Coa dehydratase   3R  3 hydroxyphenylbutanoyl CoA | 3 Hydroxyphenylbutanoyl CoA ⇌ H2O + 4 Phenyl but 2 enoyl CoA | cytosol | - | - | -
RHACOAEP40: R hydroxy phenyl acyl CoA thioesterase  Phenyl C40 | 3 Hydroxyphenylbutanoyl CoA + H2O → 3 Hydroxyphenylbutanoic acid + Coenzyme A + H+ | cytosol | - | k141_23_21 | -
ACSPHACP40: R 3 Hydroxyacid Acyl CoA Synthetase  Phenyl C40 | 3 Hydroxyphenylbutanoic acid + ATP + Coenzyme A → 3 Hydroxyphenylbutanoyl CoA + AMP + Diphosphate | cytosol | - | - | -
RHACOARP50: R  Hydroxyacyl CoANADP oxidoreductase | 3 Oxophenylpentanoyl CoA + H+ + Nicotinamide adenine dinucleotide phosphate - reduced ⇌ 3 Hydroxyphenylpentanoyl CoA + Nicotinamide adenine dinucleotide phosphate | cytosol | - | k141_2_317 | -
RECOAH16: 3 hydroxyacyl Coa dehydratase   3R  3 hydroxyphenylpentanoyl CoA | 3 Hydroxyphenylpentanoyl CoA ⇌ H2O + Phenyl pent 2 enoyl CoA | cytosol | - | - | -
RHACOAEP50: R hydroxy phenyl acyl CoA thioesterase  Phenyl C50 | 3 Hydroxyphenylpentanoyl CoA + H2O → 3 Hydroxy 5 phenylpentanoic acic + Coenzyme A + H+ | cytosol | - | k141_23_21 | -
ACSPHACP50: R 3 Hydroxyacid Acyl CoA Synthetase  Phenyl C50 | 3 Hydroxy 5 phenylpentanoic acic + ATP + Coenzyme A → 3 Hydroxyphenylpentanoyl CoA + AMP + Diphosphate | cytosol | - | - | -
RHACOARP60: R  Hydroxyacyl CoANADP oxidoreductase | 3 Oxophenylhexanoyl CoA + H+ + Nicotinamide adenine dinucleotide phosphate - reduced ⇌ 3 Hydroxyphenylhexanoyl CoA + Nicotinamide adenine dinucleotide phosphate | cytosol | - | k141_2_317 | -
RECOAH15: 3 hydroxyacyl Coa dehydratase   3R  3 hydroxyphenylhexanoyl CoA | 3 Hydroxyphenylhexanoyl CoA ⇌ H2O + Phenyl hexa 2 enoyl CoA | cytosol | - | - | -
RHACOAEP60: R hydroxy phenyl acyl CoA thioesterase  Phenyl C60 | 3 Hydroxyphenylhexanoyl CoA + H2O → 3 Hydroxy 6 phenylhexanoic acid + Coenzyme A + H+ | cytosol | - | k141_23_21 | -
ACSPHACP60: R 3 Hydroxyacid Acyl CoA Synthetase  Phenyl C60 | 3 Hydroxy 6 phenylhexanoic acid + ATP + Coenzyme A → 3 Hydroxyphenylhexanoyl CoA + AMP + Diphosphate | cytosol | - | - | -
RHACOARP70: R  Hydroxyacyl CoANADP oxidoreductase | 3 Oxophenylheptanoyl CoA + H+ + Nicotinamide adenine dinucleotide phosphate - reduced ⇌ 3 Hydroxyphenylheptanoyl CoA + Nicotinamide adenine dinucleotide phosphate | cytosol | - | k141_2_317 | -
RECOAH14: 3 hydroxyacyl Coa dehydratase   3R  3 hydroxyphenylheptanoyl CoA | 3 Hydroxyphenylheptanoyl CoA ⇌ H2O + Phenyl hepta 2 enoyl CoA | cytosol | - | - | -
RHACOAEP70: R hydroxy phenyl acyl CoA thioesterase  Phenyl C70 | 3 Hydroxyphenylheptanoyl CoA + H2O → 3 Hydroxy 7 phenylheptanoic acid + Coenzyme A + H+ | cytosol | - | k141_23_21 | -
ACSPHACP70: R 3 Hydroxyacid Acyl CoA Synthetase  Phenyl C70 | 3 Hydroxy 7 phenylheptanoic acid + ATP + Coenzyme A → 3 Hydroxyphenylheptanoyl CoA + AMP + Diphosphate | cytosol | - | - | -
RHACOARP80: R  Hydroxyacyl CoANADP oxidoreductase | 3 Oxophenyloctanoyl CoA + H+ + Nicotinamide adenine dinucleotide phosphate - reduced ⇌ 3 Hydroxyphenyloctanoyl CoA + Nicotinamide adenine dinucleotide phosphate | cytosol | - | k141_2_317 | -
RECOAH13: 3 hydroxyacyl Coa dehydratase   3R  3 hydroxyphenyloctanoyl CoA | 3 Hydroxyphenyloctanoyl CoA ⇌ H2O + Phenyl octa 2 enoyl CoA | cytosol | - | - | -
RHACOAEP80: R hydroxy phenyl acyl CoA thioesterase  Phenyl C80 | 3 Hydroxyphenyloctanoyl CoA + H2O → 3 Hydroxy 8 phenyloctanoic acid + Coenzyme A + H+ | cytosol | - | k141_23_21 | -
ACSPHACP80: R 3 Hydroxyacid Acyl CoA Synthetase  Phenyl C80 | 3 Hydroxy 8 phenyloctanoic acid + ATP + Coenzyme A → 3 Hydroxyphenyloctanoyl CoA + AMP + Diphosphate | cytosol | - | - | -
RHACOARP90: R  Hydroxyacyl CoANADP oxidoreductase | 3 Oxophenylnonanoyl CoA + H+ + Nicotinamide adenine dinucleotide phosphate - reduced ⇌ 3 Hydroxyphenylnonanoyl CoA + Nicotinamide adenine dinucleotide phosphate | cytosol | - | k141_2_317 | -
RECOAH12: 3 hydroxyacyl Coa dehydratase   3R  3 hydroxyphenylnonanoyl CoA | 3 Hydroxyphenylnonanoyl CoA ⇌ H2O + Phenyl nona 2 enoyl CoA | cytosol | - | - | -
RHACOAEP90: R hydroxy phenyl acyl CoA thioesterase  Phenyl C90 | 3 Hydroxyphenylnonanoyl CoA + H2O → 3 Hydroxy 9 phenylnonanoic acid + Coenzyme A + H+ | cytosol | - | k141_23_21 | -
ACSPHACP90: R 3 Hydroxyacid Acyl CoA Synthetase  Phenyl C90 | 3 Hydroxy 9 phenylnonanoic acid + ATP + Coenzyme A → 3 Hydroxyphenylnonanoyl CoA + AMP + Diphosphate | cytosol | - | - | -
RHACOART60: R  Hydroxyacyl CoANADP oxidoreductase | 3 Oxo 6 acetylthiohexanoyl CoA + H+ + Nicotinamide adenine dinucleotide phosphate - reduced ⇌ 3 Hydroxy 6 acetylthiohexanoyl CoA + Nicotinamide adenine dinucleotide phosphate | cytosol | - | k141_2_317 | -
RECOAH19: 3 hydroxyacyl Coa dehydratase   3R  3 hydroxy 6 acetylthiohexanoyl CoA | 3 Hydroxy 6 acetylthiohexanoyl CoA ⇌ 6 acetylthiohex 2 enoyl CoA + H2O | cytosol | - | - | -
RHACOAET60: R hydroxy acetylthio acyl CoA thioesterase  Acetylthio C60 | 3 Hydroxy 6 acetylthiohexanoyl CoA + H2O → 3 Hydroxy 6acetylthiohexanoic acid + Coenzyme A + H+ | cytosol | - | k141_23_21 | -
ACSPHACT60: R 3 Hydroxyacid Acyl CoA Synthetase  Acetylthio C60 | 3 Hydroxy 6acetylthiohexanoic acid + ATP + Coenzyme A → 3 Hydroxy 6 acetylthiohexanoyl CoA + AMP + Diphosphate | cytosol | - | - | -
ACSPHAC160: R 3 Hydroxyacid Acyl CoA Synthetase  C160 | 3 Hydroxyhexadecanoic acid + ATP + Coenzyme A → 3 Hydroxyhexadecanoyl CoA + AMP + Diphosphate | cytosol | - | - | -
RHACOAE160: R hydroxy acyl CoA thioesterase  C160 | 3 Hydroxyhexadecanoyl CoA + H2O → 3 Hydroxyhexadecanoic acid + Coenzyme A + H+ | cytosol | - | k141_23_21 | -
ACSPHAC50: R 3 Hydroxyacid Acyl CoA Synthetase  C50 | 3 Hydroxypentanoic acid + ATP + Coenzyme A → 3 Hydroxpypentoyl CoA + AMP + Diphosphate | cytosol | - | - | -
RHACOAE50: R hydroxy acyl CoA thioesterase  C50 | 3 Hydroxpypentoyl CoA + H2O → 3 Hydroxypentanoic acid + Coenzyme A + H+ | cytosol | - | k141_23_21 | -
ACSPHACT40: R 3 Hydroxyacid Acyl CoA Synthetase  Acetylthio C40 | 3 Hydroxy 4 acetylthiobutanoic acid + ATP + Coenzyme A → 3 Hydroxy 4 acetylthiobutanyl CoA + AMP + Diphosphate | cytosol | - | - | -
RHACOAET40: R hydroxy acetylthio acyl CoA thioesterase  Acetylthio C40 | 3 Hydroxy 4 acetylthiobutanyl CoA + H2O → 3 Hydroxy 4 acetylthiobutanoic acid + Coenzyme A + H+ | cytosol | - | k141_23_21 | -